# Lysine degradation - Wolbachia endosymbiont of Wiebesia pumilae
KEGG pathway wew00310
Organism: Wolbachia endosymbiont of Wiebesia pumilae (Prokaryotes > Bacteria > Alphaproteobacteria > Wolbachia)
Projected from a reference pathway through KEGG orthologs, so not all of it need apply to this organism.
Only part of this genome's gene assignments is listed here.
Class: Metabolism > Amino acid metabolism

## Reactions
* [Dihydrolipoyllysine-residue succinyltransferase] S-glutaryldihydrolipoyllysine => Glutaryl-CoA. Glutaryl-CoA + Enzyme N6-(dihydrolipoyl)lysine <=> CoA + [Dihydrolipoyllysine-residue succinyltransferase] S-glutaryldihydrolipoyllysine (R02571, EC 2.3.1.61). Catalysed by 2-oxoglutarate dehydrogenase E2 component (dihydrolipoamide succinyltransferase): odhB (HUB92_06555).
* Enzyme N6-(dihydrolipoyl)lysine => Enzyme N6-(lipoyl)lysine. Enzyme N6-(dihydrolipoyl)lysine + NAD+ <=> Enzyme N6-(lipoyl)lysine + NADH + H+ (R07618, EC 1.8.1.4). Catalysed by dihydrolipoyl dehydrogenase: lpdA (HUB92_01110), lpdA (HUB92_05680).
